One subsystem of AGORA2 Bacillus halodurans C 125, a genome-scale metabolic model of Bacillus halodurans C 125, version 2.01: 15 reactions and 20 genes.

1. arabinose-5-phosphate isomerase, EC 5.3.1.13
   D-ribulose 5-phosphate(2-) ⇌ D-Arabinose 5-phosphate  (cytosol)
   Genes: g.598.peg.1031
   MetaNetX MNXR300

2. L-arabinitol:NADP oxidoreductase, EC 1.1.1.21
   L-arabinitol + NADP+ ⇌ L-arabinose + H+ + NADPH  (cytosol)
   Genes: g.598.peg.3251 or g.598.peg.1223
   MetaNetX MNXR757

3. L-arabinose isomerase, EC 5.3.1.4
   L-arabinose ⇌ L-Ribulose  (cytosol)
   Genes: g.598.peg.1556 or (g.598.peg.3752 or g.598.peg.2197 or g.598.peg.3170)
   MetaNetX MNXR5440

4. D ribose aldose ketose isomerase
   D-ribose ⇌ D-ribulose  (cytosol)
   Genes: g.598.peg.473
   MetaNetX MNXR71594

5. glucuronate isomerase (D-glucuronate), EC 5.3.1.12
   D-glucuronate ⇌ D-Fructuronate  (cytosol)
   Genes: g.598.peg.3692
   MetaNetX MNXR2849

6. Mannonate oxidoreductase, EC 1.1.1.57
   D-Mannonate + NAD+ ⇌ D-Fructuronate + H+ + NADH  (cytosol)
   Genes: g.598.peg.81
   MetaNetX MNXR3421

7. glucuronate isomerase (D-galacturonate), EC 5.3.1.12
   D-Galacturonate ⇌ D-Tagaturonate  (cytosol)
   Genes: g.598.peg.3692
   MetaNetX MNXR84894

8. tagaturonate reductase, EC 1.1.1.58
   D-Altronate + NAD+ ⇌ H+ + NADH + D-Tagaturonate  (cytosol)
   Genes: g.598.peg.3483
   MetaNetX MNXR4977

9. D-mannonate hydrolyase, EC 4.2.1.8
   D-Mannonate → 2-Dehydro-3-deoxy-D-gluconate + H2O  (cytosol)
   Genes: g.598.peg.3032 or g.598.peg.909
   MetaNetX MNXR3617

10. 2-dehydro-3-deoxygluconokinase, EC 2.7.1.178, 2.7.1.45
   2-Dehydro-3-deoxy-D-gluconate + ATP → 2-Dehydro-3-deoxy-D-gluconate 6-phosphate + ADP + H+  (cytosol)
   Genes: g.598.peg.951

11. L-ribulose-5-phosphate 3-epimerase, EC 5.1.3.22, 5.-.-.-
   L-Ribulose 5-phosphate ⇌ L-Xylulose 5-phosphate  (cytosol)
   Genes: 272558.8.2609_38.peg
   MetaNetX MNXR5347

12. L-ribulose-phosphate 4-epimerase, EC 5.1.3.4
   L-Ribulose 5-phosphate ⇌ D-xylulose 5-phosphate(2-)  (cytosol)
   Genes: g.598.peg.1871
   MetaNetX MNXR4588

13. Rhamnulokinase, EC 2.7.1.5
   ATP + L-xylulose ⇌ ADP + H+ + L-Xylulose 1-phosphate  (cytosol)
   Genes: g.598.peg.908
   MetaNetX MNXR73818

14. UDPglucoseNAD+ oxidoreductase, EC 1.1.1.22
   H2O + 2 NAD+ + UDPglucose ⇌ 3 H+ + 2 NADH + UDP-D-glucuronate  (cytosol)
   Genes: g.598.peg.3091
   MetaNetX MNXR70030

15. xylose isomerase, EC 5.3.1.5
   aldehydo-D-xylose ⇌ D-xylulose  (cytosol)
   Genes: g.598.peg.2739 or g.598.peg.2173
   MetaNetX MNXR93714

Genes: g.598.peg.1031, g.598.peg.3251, g.598.peg.1223, g.598.peg.1556, g.598.peg.3752, g.598.peg.2197, g.598.peg.3170, g.598.peg.951, g.598.peg.473, g.598.peg.3692, g.598.peg.81, g.598.peg.3032, g.598.peg.909, 272558.8.2609_38.peg, g.598.peg.1871, g.598.peg.908, g.598.peg.3483, g.598.peg.3091, g.598.peg.2739, g.598.peg.2173

Subsystem: Pentose and glucuronate interconversions